pyrimidine conversions in Escherichia coli K-12
Subsystem of Escherichia_coli_K12_SEED_model (ErlonMendes/Engenharia-Quimica-MATLAB), a genome-scale metabolic model of Escherichia coli K-12. It holds 31 reactions and 16 genes.

reaction | equation | compartment | EC | gene rule | PMID
2',3'-Cyclic UMP 3'-nucleotidohydrolase | H2O + 2',3'-Cyclic UMP -> 3'-UMP | cytosol | 3.1.4.16 | peg.4123 | -
ATP:CMP phosphotransferase | ATP + CMP <-> ADP + CDP | cytosol | 2.7.4.14, 2.7.4.25 | peg.895 | -
ATP:nucleoside-diphosphate phosphatransferase | ATP + CDP <-> ADP + CTP | cytosol | 2.7.4.6 | peg.2488 | -
UTP:ammonia ligase(ADP-forming) | ATP + NH3 + UTP <-> ADP + Phosphate + CTP + 2 H+ | cytosol | 6.3.4.2 | peg.2736 | -
CTP aminohydrolase | H2O + CTP + H+ -> NH3 + UTP | cytosol | 3.5.4.13 | peg.2041 | -
ATP:nucleoside-diphosphate phosphatransferase | ATP + UDP <-> ADP + UTP | cytosol | 2.7.4.6 | peg.2488 | -
UTP:ammonia ligase(ADP-forming) | H2O + ATP + L-Glutamine + UTP -> ADP + Phosphate + L-Glutamate + CTP + 2 H+ | cytosol | 6.3.4.2 | peg.2736 | -
ATP:nucleoside-diphosphate phosphatransferase | ATP + IDP <-> ADP + ITP | cytosol | 2.7.4.6 | peg.2488 | -
5-Methylcytosine aminohydrolase | H2O + H+ + 5-Methylcytosine -> NH3 + Thymine | cytosol | 3.5.4.1 | peg.334 | -
Thymidine:orthophosphate deoxyribosyltransferase | Phosphate + H+ + Thymidine <-> Thymine + deoxyribose-1-phosphate | cytosol | 2.4.2.2, 2.4.2.4 | peg.4290 | -
deoxyuridine:orthophosphate 2-deoxy-D-ribosyltransferase | Phosphate + H+ + Deoxyuridine <-> Uracil + deoxyribose-1-phosphate | cytosol | 2.4.2.1 | peg.4292 | -
Uridine:orthophosphate ribosyltransferase | Phosphate + H+ + Uridine <-> Uracil + Ribose 1-phosphate | cytosol | 2.4.2.3 | peg.3758 | -
UMP:pyrophosphate phosphoribosyltransferase | Uracil + PRPP -> PPi + UMP | cytosol | 2.4.2.9 | peg.2467 | -
Uridine 5'-monophosphate phosphohydrolase | H2O + UMP -> Phosphate + H+ + Uridine | cytosol | 3.1.3.5 | peg.476 | -
2'-Deoxycytidine 5'-monophosphate phosphohydrolase | H2O + dCMP -> Phosphate + H+ + Deoxycytidine | cytosol | 3.1.3.5 | peg.476 | -
Deoxycytidine aminohydrolase | H2O + H+ + Deoxycytidine -> NH3 + Deoxyuridine | cytosol | 3.5.4.5 | peg.2118 | -
ATP:deoxyuridine 5'-phosphotransferase | ATP + Deoxyuridine <-> ADP + dUMP | cytosol | 2.7.1.21 | peg.1225 | -
5,10-Methylenetetrahydrofolate:dUMP C-methyltransferase | 5-10-Methylenetetrahydrofolate + dUMP -> dTMP + Dihydrofolate | cytosol | 2.1.1.45 | peg.2780 | -
ATP:dTMP phosphotransferase | ATP + dTMP <-> ADP + dTDP | cytosol | 2.7.4.9 | peg.1083 | -
ATP:nucleoside-diphosphate phosphatransferase | ATP + dTDP <-> ADP + TTP | cytosol | 2.7.4.6 | peg.2488 | -
ATP:thymidine 5'-phosphotransferase | ATP + Thymidine <-> ADP + dTMP | cytosol | 2.7.1.21 | peg.1225 | -
Thymidylate 5'-phosphohydrolase | H2O + dTMP -> Phosphate + H+ + Thymidine | cytosol | 3.1.3.5 | peg.476 | -
ATP:nucleoside-diphosphate phosphatransferase | ATP + dUDP <-> ADP + dUTP | cytosol | 2.7.4.6 | peg.2488 | -
2',3'-Cyclic CMP 3'-nucleotidohydrolase | H2O + 2',3'-Cyclic CMP -> 3'-CMP | cytosol | 3.1.4.16 | peg.4123 | -
Cytosine aminohydrolase | H2O + H+ + Cytosine -> NH3 + Uracil | cytosol | 3.5.4.1 | peg.334 | -
TRDR | NADPH + H+ + trdox <-> NADP + trdrd | cytosol | 1.8.1.9 | peg.873 | -
ATP:CMP phosphotransferase | ATP + dCMP <-> ADP + dCDP | cytosol | 2.7.4.14, 2.7.4.25 | peg.895 | -
ATP:nucleoside-diphosphate phosphatransferase | ATP + dCDP <-> ADP + dCTP | cytosol | 2.7.4.6 | peg.2488 | -
dCTP aminohydrolase | H2O + H+ + dCTP -> NH3 + dUTP | cytosol | 3.5.4.13 | peg.2041 | -
Cytidine-5'-monophosphate phosphohydrolase | H2O + CMP -> Phosphate + H+ + Cytidine | cytosol | 3.1.3.5 | peg.476 | -
Cytidine aminohydrolase | H2O + H+ + Cytidine -> NH3 + Uridine | cytosol | 3.5.4.5 | peg.2118 | -